Valine, leucine and isoleucine degradation in Staphylococcus aureus subsp. aureus 11819-97
Subsystem of Path2Models BMID000000142212, a genome-scale metabolic model of Staphylococcus aureus subsp. aureus 11819-97. It holds 18 reactions and 16 genes.
The model assigns no subsystems; reactions are grouped by the KEGG pathway of their KEGG reaction, so a group may be only a fragment of its pathway. Arrows are two-way because the pipeline did not curate directions.

1. acetyl-CoA:acetoacetyl-CoA C-acetyltransferase (thioester-hydrolysing, carboxymethyl-forming) (MNXR2982_i), EC 2.3.3.10, 4.1.3.5
   H(+) + CoA + (3S)-3-hydroxy-3-methylglutaryl-CoA(5-) <=> acetoacetyl-CoA(4-) + H2O + acetyl-CoA(4-)  (intracellular)
   Genes: MS7_2551

2. Acetyl-CoA:acetyl-CoA C-acetyltransferase (MNXR341_i), EC 2.3.1.16, 2.3.1.9
   CoA + acetoacetyl-CoA(4-) <=> 2 acetyl-CoA(4-)  (intracellular)
   Genes: MS7_0344 or MS7_0565

3. R07599 (MNXR60443_i), EC 1.2.4.4
   2 H(+) + 3-methyl-2-oxobutanoate + Thiamine diphosphate <=> CO(2) + 2-Methyl-1-hydroxypropyl-TPP  (intracellular)
   Genes: MS7_1534 or MS7_1535

4. R07600 (MNXR60444_i), EC 1.2.4.4
   H(+) + [Dihydrolipoyllysine-residue (2-methylpropanoyl)transferase] S-(2-methylpropanoyl)dihydrolipoyllysine + Thiamine diphosphate <=> 2-Methyl-1-hydroxypropyl-TPP + Enzyme N6-(lipoyl)lysine  (intracellular)
   Genes: MS7_1534 or MS7_1535

5. enzyme N6-(dihydrolipoyl)lysine:NAD+ oxidoreductase (MNXR60456_i), EC 1.8.1.4
   H(+) + NADH(2-) + Enzyme N6-(lipoyl)lysine <=> dihydrolipoylprotein + NAD(+)  (intracellular)
   Genes: MS7_1053 or MS7_1536 or MS7_1247 or MS7_1248 or MS7_1368 or MS7_1369 or MS7_1533 or MS7_1534 or MS7_1535 or MS7_1050 or MS7_1051 or MS7_1052

6. (S)-2-methylbutanoyl-CoA:enzyme N6-(dihydrolipoyl)lysine S-(2-methylbutanoyl)transferase (MNXR59455_i), EC 2.3.1.168
   dihydrolipoylprotein + 2-methylbutanoyl-CoA <=> CoA + [Dihydrolipoyllysine-residue (2-methylpropanoyl)transferase] S-(2-methylbutanoyl)dihydrolipoyllysine  (intracellular)
   Genes: MS7_1533 or MS7_1053 or MS7_1534 or MS7_1535 or MS7_1536

7. R07604 (MNXR60448_i), EC 1.2.4.4
   H(+) + [Dihydrolipoyllysine-residue (2-methylpropanoyl)transferase] S-(2-methylbutanoyl)dihydrolipoyllysine + Thiamine diphosphate <=> 2-Methyl-1-hydroxybutyl-TPP + Enzyme N6-(lipoyl)lysine  (intracellular)
   Genes: MS7_1534 or MS7_1535 or MS7_1053 or MS7_1533 or MS7_1536

8. R07603 (MNXR60447_i), EC 1.2.4.4
   2 H(+) + (S)-3-methyl-2-oxovalerate + Thiamine diphosphate <=> CO(2) + 2-Methyl-1-hydroxybutyl-TPP  (intracellular)
   Genes: MS7_1534 or MS7_1535 or MS7_1053 or MS7_1533 or MS7_1536

9. R07601 (MNXR60445_i), EC 1.2.4.4
   2 H(+) + 4-methyl-2-oxopentanoate + Thiamine diphosphate <=> CO(2) + 3-Methyl-1-hydroxybutyl-TPP  (intracellular)
   Genes: MS7_1534 or MS7_1535

10. R07602 (MNXR60446_i), EC 1.2.4.4
   H(+) + [Dihydrolipoyllysine-residue (2-methylpropanoyl)transferase] S-(3-methylbutanoyl)dihydrolipoyllysine + Thiamine diphosphate <=> 3-Methyl-1-hydroxybutyl-TPP + Enzyme N6-(lipoyl)lysine  (intracellular)
   Genes: MS7_1534 or MS7_1535

11. 2-methylpropanoyl-CoA:enzyme N6-(dihydrolipoyl)lysine S-(2-methylpropanoyl)transferase (MNXR15106_i), EC 2.3.1.168
   dihydrolipoylprotein + isobutyryl-CoA <=> CoA + [Dihydrolipoyllysine-residue (2-methylpropanoyl)transferase] S-(2-methylpropanoyl)dihydrolipoyllysine  (intracellular)
   Genes: MS7_1533

12. 3-methylbutanoyl-CoA:enzyme N6-(dihydrolipoyl)lysine S-(3-methylbutanoyl)transferase (MNXR15557_i), EC 2.3.1.168
   dihydrolipoylprotein + isovaleryl-CoA <=> CoA + [Dihydrolipoyllysine-residue (2-methylpropanoyl)transferase] S-(3-methylbutanoyl)dihydrolipoyllysine  (intracellular)
   Genes: MS7_1533

13. L-leucine:NAD+ oxidoreductase (deaminating) (MNXR5732_i), EC 1.4.1.9
   H(+) + NADH(2-) + NH4(+) + 4-methyl-2-oxopentanoate <=> L-leucine zwitterion + H2O + NAD(+)  (intracellular)
   Genes: MS7_0544

14. L-Leucine:2-oxoglutarate aminotransferase (MNXR31792_i), EC 2.6.1.42, 2.6.1.6, 2.6.1.67
   4-methyl-2-oxopentanoate + L-glutamate <=> L-leucine zwitterion + 2-oxoglutarate  (intracellular)
   Genes: MS7_0544

15. L-Valine:2-oxoglutarate aminotransferase (MNXR32586_i), EC 2.6.1.42, 2.6.1.6
   3-methyl-2-oxobutanoate + L-glutamate <=> L-valine zwitterion + 2-oxoglutarate  (intracellular)
   Genes: MS7_0544

16. L-Isoleucine:2-oxoglutarate aminotransferase (MNXR31743_i), EC 2.6.1.42, 2.6.1.67
   2-oxoglutarate + L-isoleucine zwitterion <=> (S)-3-methyl-2-oxovalerate + L-glutamate  (intracellular)
   Genes: MS7_0544

17. L-Isoleucine:oxygen oxidoreductase (deaminating) (MNXR5949_i), EC 1.4.3.2
   H2O + L-isoleucine zwitterion + dioxygen <=> NH4(+) + hydrogen peroxide + (S)-3-methyl-2-oxovalerate  (intracellular)
   Genes: MS7_0544

18. L-Valine:NAD+ oxidoreductase(deaminating) (MNXR14818_i), EC 1.4.1.23, 1.4.1.9
   H(+) + NADH(2-) + NH4(+) + 3-methyl-2-oxobutanoate <=> L-valine zwitterion + H2O + NAD(+)  (intracellular)
   Genes: MS7_0544

Genes: MS7_1053, MS7_1536, MS7_1247, MS7_1248, MS7_1368, MS7_1369, MS7_1533, MS7_1534, MS7_1535, MS7_1050, MS7_1051, MS7_1052, MS7_0344, MS7_0565, MS7_2551, MS7_0544